# Sulfur cycle - Helicobacter pylori Shi169
KEGG pathway hhq01320
Organism: Helicobacter pylori Shi169 (Prokaryotes > Bacteria > Campylobacterota > Helicobacter)
Projected from a reference pathway through KEGG orthologs, so not all of it need apply to this organism.
Only part of this genome's gene assignments is listed here.
Class: Pathway map

Sulfur is one of the six most common chemical elements CHNOPS that constitute living organisms. This map shows a biogeochemical cycle of sulfur compounds and how different microorganisms are responsible for chemical transformations under different environments including atmospheric, hydrospheric and lithospheric environments. Details of chemical reactions and responsible enzymes are shown in map00920 for Sulfur metabolism. Here chemical transformations are represented by KEGG modules, including sulfur reduction from elemental sulfur to hydrogen sulfide by sulfur-reducing bacteria and archaea, sulfide oxidation from hydrogen sulfide to elemental sulfur by sulfur-oxidizing phototrophs, sulfur oxidataion from thiosulfate to sulfate by sulfur-oxidizing chemotrophs, dissimilatory sulfate reduction by sulfate-reducing bacteria and archaea, and assimilatory sulfate reduction by both prokaryotes and eukaryotes excluding animals.

Reactions:
* Hydrogen sulfide => L-Cysteine. O-Acetyl-L-serine + Hydrogen sulfide <=> L-Cysteine + Acetate (R00897, EC 2.5.1.47). Catalysed by cysteine synthase: HPSH169_00515.

Modules complete in this genome:
* Cysteine biosynthesis, serine => cysteine (M00021)
